One subsystem of 76857.9 (emmamglass/PATHGENN), a genome-scale metabolic model of Fusobacterium polymorphum: 6 reactions and 1 gene.
The model file names no subsystems; reactions are grouped by the subsystem or pathway that their identifiers have in BiGG, VMH, KEGG or MetaCyc, so a group may be only a fragment of its pathway.
The model names genes by KEGG entries, such as fhw:RN87_02000. These are probably homologs, not this organism's own genes.

reaction | equation | compartment | EC | gene rule | PMID
2-(2'-methylthio)ethylmalate hydroxymutase | 2-(2'-Methylthio)ethylmalate ⇌ 3-(2'-Methylthio)ethylmalate | cytosol | 5.4.4.- | fhw:RN87_02000 | -
2-(3'-methylthio)heptylmalate hydroxymutase | 2-(7'-Methylthio)heptylmalate ⇌ 3-(7'-Methylthio)heptylmalate | cytosol | 5.4.4.- | fhw:RN87_02000 | -
2-(3'-methylthio)butylmalate hydroxymutase | 2-(4'-Methylthio)butylmalate ⇌ 3-(4'-Methylthio)butylmalate | cytosol | 5.4.4.- | fhw:RN87_02000 | -
2-(3'-methylthio)pentylmalate hydroxymutase | 2-(5'-Methylthio)pentylmalate ⇌ 3-(5'-Methylthio)pentylmalate | cytosol | 5.4.4.- | fhw:RN87_02000 | -
2-(3'-methylthio)hexylmalate hydroxymutase | 2-(6'-Methylthio)hexylmalate ⇌ 3-(6'-Methylthio)hexylmalate | cytosol | 5.4.4.- | fhw:RN87_02000 | -
2-(3'-methylthio)propylmalate hydroxymutase | 2-(3'-Methylthio)propylmalate ⇌ 3-(3'-Methylthio)propylmalate | cytosol | 5.4.4.- | fhw:RN87_02000 | -

Subsystem: Glucosinolate biosynthesis